# De Novo Triacylglycerol Biosynthesis TG(14:1(9Z)/14:0/22:5(4Z,7Z,10Z,13Z,16Z)) (SMP0154177)

Organism: Bos taurus
Category: Metabolite Pathway / Metabolic
Propagated by homology from SMP0020652

## Description
A triglyceride (TG, triacylglycerol, TAG, or triacylglyceride) is an ester derived from glycerol and three fatty acids. Triglycerides are the main constituents of body fat in humans and other animals, as well as vegetable fat. They are also present in the blood to enable the bidirectional transference of adipose fat and blood glucose from the liver, and are a major component of human skin oils. (Wikipedia) De novo biosynthesis of triglycerides is also known as the phosphatidic acid pathway, and it is mainly associated with the liver and adipose tissue. All membrane-localized enzymes are coloured dark green in the image. First, dihydroxyacetone phosphate (or glycerone phosphate) from glycolysis is used by the cytosolic enzyme glycerol-3-phosphate dehydrogenase [NAD(+)] to synthesize sn-glycerol 3-phosphate. Second, the mitochondrial outer membrane enzyme glycerol-3-phosphate acyltransferase esterifies an acyl-group to the sn-1 position of sn-glycerol 3-phosphate to form 1-acyl-sn-glycerol 3-phosphate (lysophosphatidic acid or LPA). The next three steps are localized to the endoplasmic reticulum membrane. The enzyme 1-acyl-sn-glycerol-3-phosphate acyltransferase converts LPA into phosphatidic acid (1,2-diacyl-sn-glycerol 3-phosphate) by esterifying an acyl-group to the sn-2 position of the glycerol backbone. Next, magnesium-dependent phosphatidate phosphatase catalyzes the conversion of phosphatidic acid into diacylglycerol. Last, the enzyme diacylglycerol O-acyltransferase synthesizes triacylglycerol from diacylglycerol and a fatty acyl-CoA.

## Proteins
Glycerol-3-phosphate dehydrogenase [NAD(+)], cytoplasmic (GPD1, Q5EA88)

## Metabolites
Coenzyme A; DG(14:1(9Z)/14:0/0:0); Dihydroxyacetone phosphate; Glycerol 3-phosphate; Hydrogen Ion; LysoPA(14:1(9Z)/0:0); Myristoleoyl-CoA; NAD; NADH; Osbondoyl-CoA; PA(14:1(9Z)/14:0); Phosphate; Tetradecanoyl-CoA ; TG(14:1(9Z)/14:0/22:5(4Z,7Z,10Z,13Z,16Z)); Water

## Reactions among these elements
1. Dihydroxyacetone phosphate + NADH => Glycerol 3-phosphate + NAD; catalyst: Glycerol-3-phosphate dehydrogenase [NAD(+)], cytoplasmic (GPD1)
2. Myristoleoyl-CoA + Glycerol 3-phosphate => Coenzyme A + LysoPA(14:1(9Z)/0:0); catalyst: Glycerol-3-phosphate acyltransferase (GNPAT)
3. LysoPA(14:1(9Z)/0:0) + Tetradecanoyl-CoA  => Coenzyme A + PA(14:1(9Z)/14:0); catalyst: 1-Acyl-sn-glycerol-3-phosphate acyltransferase
4. PA(14:1(9Z)/14:0) + Water => DG(14:1(9Z)/14:0/0:0) + Phosphate; catalyst: Phosphatidate phosphatase
5. DG(14:1(9Z)/14:0/0:0) + Osbondoyl-CoA => TG(14:1(9Z)/14:0/22:5(4Z,7Z,10Z,13Z,16Z)) + Coenzyme A; catalyst: Diacylglycerol O-acyltransferase

## References
PMID 16305752, PMID 16276094, PMID 11860120, PMID 19393038, PMID 11827942, PMID 12077321